Cardiolipin Biosynthesis CL(15:0/a-15:0/17:0/a-21:0) (SMP0222351)

Organism: Homo sapiens
Category: Metabolic

Description:
Cardiolipin (CL) is an important component of the inner mitochondrial membrane where it constitutes about 20% of the total lipid composition. It is essential for the optimal function of numerous enzymes that are involved in mitochondrial energy metabolism (Wikipedia). Cardiolipin biosynthesis occurs mainly in the mitochondria, but there also exists an alternative synthesis route for CDP-diacylglycerol that takes place in the endoplasmic reticulum. This second route may supplement this pathway. All membrane-localized enzymes are coloured dark green in the image. First, dihydroxyacetone phosphate (or glycerone phosphate) from glycolysis is used by the cytosolic enzyme glycerol-3-phosphate dehydrogenase [NAD(+)] to synthesize sn-glycerol 3-phosphate. Second, the mitochondrial outer membrane enzyme glycerol-3-phosphate acyltransferase esterifies an acyl-group to the sn-1 position of sn-glycerol 3-phosphate to form 1-acyl-sn-glycerol 3-phosphate (lysophosphatidic acid or LPA). Third, the enzyme 1-acyl-sn-glycerol-3-phosphate acyltransferase converts LPA into phosphatidic acid (PA or 1,2-diacyl-sn-glycerol 3-phosphate) by esterifying an acyl-group to the sn-2 position of the glycerol backbone. PA is then transferred to the inner mitochondrial membrane to continue cardiolipin synthesis. Fourth, magnesium-dependent phosphatidate cytidylyltransferase catalyzes the conversion of PA into CDP-diacylglycerol. Fifth, CDP-diacylglycerol--glycerol-3-phosphate 3-phosphatidyltransferase synthesizes phosphatidylglycerophosphate (PGP). Sixth, phosphatidylglycerophosphatase and protein-tyrosine phosphatase dephosphorylates PGP to form phosphatidylglycerol (PG). Last, cardiolipin synthase catalyzes the synthesis of cardiolipin by transferring a phosphatidyl group from a second CDP-diacylglycerol to PG. It requires a divalent metal cation cofactor.

Reactions among these elements:
1. Dihydroxyacetone phosphate + NADH => Glycerol 3-phosphate + NAD; catalyst: Glycerol-3-phosphate dehydrogenase [NAD(+)], cytoplasmic (GPD1)
2. CDP-DG(15:0/15:0) + Glycerol 3-phosphate => PGP(15:0/15:0) + Cytidine monophosphate; catalyst: CDP-diacylglycerol--glycerol-3-phosphate 3-phosphatidyltransferase, mitochondrial

Proteins:
Glycerol-3-phosphate dehydrogenase [NAD(+)], cytoplasmic (GPD1, P21695); 1-Acyl-sn-glycerol-3-phosphate acyltransferase epsilon (AGPAT5, Q9NUQ2); Phosphatidate cytidylyltransferase 2 (CDS2, O95674); CDP-diacylglycerol--glycerol-3-phosphate 3-phosphatidyltransferase, mitochondrial (PGS1, Q32NB8); Phosphatidylglycerophosphatase and protein-tyrosine phosphatase 1 (PTPMT1, Q8WUK0); Cardiolipin synthase (CRLS1, Q9UJA2); Glycerol-3-phosphate acyltransferase

Genes in the diagram:
GPAM

Metabolites:
CDP-DG(15:0/15:0); Coenzyme A; Cytidine monophosphate; Cytidine triphosphate; Dihydroxyacetone phosphate; Glycerol 3-phosphate; Hydrogen Ion; LysoPA(15:0/0:0); NAD; NADH; Oleoyl-CoA; PA(15:0/15:0); PG(16:0/16:0); PGP(15:0/15:0); Phosphate; Pyrophosphate; Tetradecanoyl-CoA ; Water

References:
PMID 16678169, PMID 21173190, PMID 22409430, PMID 18238778, PMID 16460752, PMID 24549054, PMID 7772607, PMID 14702039, PMID 17974005